One subsystem of model_1 (rafaefarrukh/BSc_Thesis), a genome-scale metabolic model of an organism or community that the file does not name: 7 reactions and 5 genes.
The model file names no subsystems; reactions are grouped by the subsystem or pathway that their identifiers have in BiGG, VMH, KEGG or MetaCyc, so a group may be only a fragment of its pathway.

- Allantoin + H2O => Allantoate + H+ in the cytosol. Allantoinase (EC 3.5.2.5), encoded by BHNFPM_03961. Rhea 30819, 30820; MetaNetX MNXR95769.
- L-Glutamate + H2O + NAD+ <=> 2-Oxoglutarate + 2 H+ + NADH + Ammonia in the cytosol. Glutamate dehydrogenase (NAD) (EC 1.4.1.2, 1.4.1.3, 1.4.1.4), encoded by BHNFPM_03862. Rhea 15133, 15134; KEGG R00243; MetaNetX MNXR100085.
- NADH + 2 Nitric oxide + 2 O2 => H+ + NAD+ + 2 Nitrate in the cytosol. Nitric oxide dioxygenase (EC 1.14.12.17), encoded by BHNFPM_00644. Rhea 19469, 19470; KEGG R05724; MetaNetX MNXR101996.
- NADPH + 2 Nitric oxide + 2 O2 => H+ + NADP+ + 2 Nitrate in the cytosol. Nitric oxide dioxygenase (EC 1.14.12.17), encoded by BHNFPM_00644. Rhea 19465, 19466; KEGG R05725; MetaNetX MNXR101997.
- H2O + 2 H+ + (-)-Ureidoglycolate => CO2 + Glyoxylate + 2 Ammonium in the cytosol. Ureidoglycolate hydrolase (EC 3.5.1.116, 3.5.3.19), no gene assigned. Rhea 19809, 19810; KEGG R00469; MetaNetX MNXR105091.
- ATP + Bicarbonate + Urea <=> ADP + Allophanate + H+ + Phosphate in the cytosol. Urea carboxylase (EC 6.3.4.6), encoded by BHNFPM_00471. Rhea 20896, 20897; KEGG R00774; MetaNetX MNXR105149.
- Allophanate + H2O + 3 H+ => 2 CO2 + 2 Ammonium in the cytosol. Allophanate hydrolase (EC 3.5.1.54), encoded by BHNFPM_00471 or (BHNFPM_00472 and BHNFPM_00471). Rhea 19029, 19030; KEGG R00005; MetaNetX MNXR95786.

Genes: BHNFPM_03961, BHNFPM_00471, BHNFPM_00472, BHNFPM_03862, BHNFPM_00644

Subsystem: Nitrogen metabolism